Model Exported from COBRA Toolbox (turnbaughlab/2022_Elenta_metabolicReconstructions): Transport, extracellular (part 2 of 2)
Organism: an organism or community that the file does not name
104 reactions and 141 genes.

reaction | equation | compartment | EC | gene rule | PMID
GLYPROabc: Glycyl-L-proline transport via ABC system | ATP [cytoplasm] + Glycylproline [extracellular] + Water [cytoplasm] -> ADP [cytoplasm] + Glycylproline [cytoplasm] + proton [cytoplasm] + hydrogenphosphate [cytoplasm] | several | - | Eggerthella_lenta_ATCC25559.CDS.1555 or Eggerthella_lenta_ATCC25559.CDS.1401 or Eggerthella_lenta_ATCC25559.CDS.1401_CDS or Eggerthella_lenta_ATCC25559.CDS.1555_CDS or Eggerthella_lenta_ATCC25559.CDS.1553_CDS or Eggerthella_lenta_ATCC25559.CDS.1553 or Eggerthella_lenta_ATCC25559.CDS.1554_CDS or Eggerthella_lenta_ATCC25559.CDS.1554 or Eggerthella_lenta_ATCC25559.CDS.2573 or Eggerthella_lenta_ATCC25559.CDS.2573_CDS or Eggerthella_lenta_ATCC25559.CDS.1551_CDS or Eggerthella_lenta_ATCC25559.CDS.1551 | -
GLYTYRabc: Glycyl-L-tyrosine transport via ABC system | ATP [cytoplasm] + Glycyl-L-tyrosine [extracellular] + Water [cytoplasm] -> ADP [cytoplasm] + Glycyl-L-tyrosine [cytoplasm] + proton [cytoplasm] + hydrogenphosphate [cytoplasm] | several | - | Eggerthella_lenta_ATCC25559.CDS.1555_CDS or Eggerthella_lenta_ATCC25559.CDS.1401_CDS or Eggerthella_lenta_ATCC25559.CDS.1401 or Eggerthella_lenta_ATCC25559.CDS.1555 or Eggerthella_lenta_ATCC25559.CDS.1553 or Eggerthella_lenta_ATCC25559.CDS.1553_CDS or Eggerthella_lenta_ATCC25559.CDS.1554 or Eggerthella_lenta_ATCC25559.CDS.1554_CDS or Eggerthella_lenta_ATCC25559.CDS.2573 or Eggerthella_lenta_ATCC25559.CDS.2573_CDS or Eggerthella_lenta_ATCC25559.CDS.1551_CDS or Eggerthella_lenta_ATCC25559.CDS.1551 | -
H2Ot: H2O Transport via Diffusion | Water [extracellular] <-> Water [cytoplasm] | several | - | - | -
H2td: hydrogen transport | Hydrogen [cytoplasm] <-> Hydrogen [extracellular] | several | - | - | -
HEMEti: Heme transport via ABC system | ATP [cytoplasm] + Water [cytoplasm] + Protoheme [extracellular] -> ADP [cytoplasm] + proton [cytoplasm] + Protoheme [cytoplasm] + hydrogenphosphate [cytoplasm] | several | 3.6.3.41 | - | -
HG2abc: Mercury (Hg+2) ABC transporter | ATP [cytoplasm] + Water [cytoplasm] + Hg2+ [cytoplasm] -> ADP [cytoplasm] + proton [cytoplasm] + Hg2+ [extracellular] + hydrogenphosphate [cytoplasm] | several | - | Eggerthella_lenta_ATCC25559.CDS.266_CDS or Eggerthella_lenta_ATCC25559.CDS.2648 or Eggerthella_lenta_ATCC25559.CDS.1804_CDS or Eggerthella_lenta_ATCC25559.CDS.1804 or Eggerthella_lenta_ATCC25559.CDS.276_CDS or Eggerthella_lenta_ATCC25559.CDS.2648_CDS or Eggerthella_lenta_ATCC25559.CDS.276 or Eggerthella_lenta_ATCC25559.CDS.38_CDS or Eggerthella_lenta_ATCC25559.CDS.38 or Eggerthella_lenta_ATCC25559.CDS.266 | -
HYXNt: Hypoxanthine Transport | Hypoxanthine [extracellular] <-> Hypoxanthine [cytoplasm] | several | - | Eggerthella_lenta_ATCC25559.CDS.1981_CDS or Eggerthella_lenta_ATCC25559.CDS.1981 | -
ILEt2r: L-isoleucine reversible transport via proton symport | proton [extracellular] + L-isoleucine [extracellular] <-> proton [cytoplasm] + L-isoleucine [cytoplasm] | several | - | Eggerthella_lenta_ATCC25559.CDS.500 or Eggerthella_lenta_ATCC25559.CDS.500_CDS | -
LEUt2r: L-leucine reversible transport via proton symport | proton [extracellular] + L-leucine [extracellular] <-> proton [cytoplasm] + L-leucine [cytoplasm] | several | - | Eggerthella_lenta_ATCC25559.CDS.500 or Eggerthella_lenta_ATCC25559.CDS.500_CDS | -
L_LACt2r: L-Lactate Reversible Transport via Proton Symport | proton [extracellular] + L-lactate [extracellular] <-> proton [cytoplasm] + L-lactate [cytoplasm] | several | - | - | -
METALAabc: L-methionyl-L-alanine transport via ABC system | ATP [cytoplasm] + Water [cytoplasm] + L-methionyl-L-alanine [extracellular] -> ADP [cytoplasm] + proton [cytoplasm] + L-methionyl-L-alanine [cytoplasm] + hydrogenphosphate [cytoplasm] | several | - | Eggerthella_lenta_ATCC25559.CDS.1401 or Eggerthella_lenta_ATCC25559.CDS.1401_CDS or Eggerthella_lenta_ATCC25559.CDS.1555 or Eggerthella_lenta_ATCC25559.CDS.1555_CDS or Eggerthella_lenta_ATCC25559.CDS.1553 or Eggerthella_lenta_ATCC25559.CDS.1553_CDS or Eggerthella_lenta_ATCC25559.CDS.1554_CDS or Eggerthella_lenta_ATCC25559.CDS.1554 or Eggerthella_lenta_ATCC25559.CDS.2573_CDS or Eggerthella_lenta_ATCC25559.CDS.2573 or Eggerthella_lenta_ATCC25559.CDS.1551 or Eggerthella_lenta_ATCC25559.CDS.1551_CDS | -
METDabc: D-methionine transport via ABC system | ATP [cytoplasm] + Water [cytoplasm] + D-Methionine [extracellular] -> ADP [cytoplasm] + proton [cytoplasm] + D-Methionine [cytoplasm] + hydrogenphosphate [cytoplasm] | several | - | (Eggerthella_lenta_ATCC25559.CDS.1693_CDS or Eggerthella_lenta_ATCC25559.CDS.965_CDS or Eggerthella_lenta_ATCC25559.CDS.965 or Eggerthella_lenta_ATCC25559.CDS.1693) and unknown gene and (Eggerthella_lenta_ATCC25559.CDS.1694_CDS or Eggerthella_lenta_ATCC25559.CDS.963_CDS or Eggerthella_lenta_ATCC25559.CDS.963 or Eggerthella_lenta_ATCC25559.CDS.1694) | -
METSOX1abc: L-methionine S-oxide transport via ABC system | ATP [cytoplasm] + Water [cytoplasm] + L-Methionine Sulfoxide [extracellular] -> ADP [cytoplasm] + proton [cytoplasm] + L-Methionine Sulfoxide [cytoplasm] + hydrogenphosphate [cytoplasm] | several | - | (Eggerthella_lenta_ATCC25559.CDS.1693 or Eggerthella_lenta_ATCC25559.CDS.965 or Eggerthella_lenta_ATCC25559.CDS.1693_CDS or Eggerthella_lenta_ATCC25559.CDS.965_CDS) and (Eggerthella_lenta_ATCC25559.CDS.1694_CDS or Eggerthella_lenta_ATCC25559.CDS.963_CDS or Eggerthella_lenta_ATCC25559.CDS.963 or Eggerthella_lenta_ATCC25559.CDS.1694) and unknown gene | -
METSOX2abc: L-methionine R-oxide transport via ABC system | ATP [cytoplasm] + Water [cytoplasm] + L-methionine-R-sulfoxide [extracellular] -> ADP [cytoplasm] + proton [cytoplasm] + L-methionine-R-sulfoxide [cytoplasm] + hydrogenphosphate [cytoplasm] | several | - | unknown gene and (Eggerthella_lenta_ATCC25559.CDS.963 or Eggerthella_lenta_ATCC25559.CDS.1694 or Eggerthella_lenta_ATCC25559.CDS.963_CDS or Eggerthella_lenta_ATCC25559.CDS.1694_CDS) and (Eggerthella_lenta_ATCC25559.CDS.1693 or Eggerthella_lenta_ATCC25559.CDS.965 or Eggerthella_lenta_ATCC25559.CDS.965_CDS or Eggerthella_lenta_ATCC25559.CDS.1693_CDS) | -
METabc: L-methionine transport via ABC system | ATP [cytoplasm] + Water [cytoplasm] + L-methionine [extracellular] -> ADP [cytoplasm] + proton [cytoplasm] + L-methionine [cytoplasm] + hydrogenphosphate [cytoplasm] | several | - | unknown gene and (Eggerthella_lenta_ATCC25559.CDS.1694 or Eggerthella_lenta_ATCC25559.CDS.963 or Eggerthella_lenta_ATCC25559.CDS.963_CDS or Eggerthella_lenta_ATCC25559.CDS.1694_CDS) and (Eggerthella_lenta_ATCC25559.CDS.1693 or Eggerthella_lenta_ATCC25559.CDS.965 or Eggerthella_lenta_ATCC25559.CDS.1693_CDS or Eggerthella_lenta_ATCC25559.CDS.965_CDS) | -
MK8t: Menaquinone Secretion/ Uptake (Menaquinone 8) | Menaquinone 8 [cytoplasm] <-> Menaquinone 8 [extracellular] | several | - | - | -
MNt2: manganese transport in via proton symport | proton [extracellular] + Mn2+ [extracellular] -> proton [cytoplasm] + Mn2+ [cytoplasm] | several | - | Eggerthella_lenta_ATCC25559.CDS.2895 or Eggerthella_lenta_ATCC25559.CDS.2895_CDS or Eggerthella_lenta_ATCC25559.CDS.1887 or Eggerthella_lenta_ATCC25559.CDS.1887_CDS | -
MQN7te: Menaquinone 7 secretion | Menaquinone 7 [cytoplasm] -> Menaquinone 7 [extracellular] | several | - | - | -
NAt3_1: Sodium Proton Antiporter (H:Na Is 1:1) | proton [extracellular] + Sodium [cytoplasm] <-> proton [cytoplasm] + Sodium [extracellular] | several | - | Eggerthella_lenta_ATCC25559.CDS.2166_CDS or Eggerthella_lenta_ATCC25559.CDS.1210_CDS or Eggerthella_lenta_ATCC25559.CDS.2166 or Eggerthella_lenta_ATCC25559.CDS.1210 or Eggerthella_lenta_ATCC25559.CDS.2889_CDS or Eggerthella_lenta_ATCC25559.CDS.1030 or Eggerthella_lenta_ATCC25559.CDS.2889 or Eggerthella_lenta_ATCC25559.CDS.2363 or Eggerthella_lenta_ATCC25559.CDS.1030_CDS or Eggerthella_lenta_ATCC25559.CDS.2363_CDS or ((Eggerthella_lenta_ATCC25559.CDS.2363 or Eggerthella_lenta_ATCC25559.CDS.2889 or Eggerthella_lenta_ATCC25559.CDS.1030 or Eggerthella_lenta_ATCC25559.CDS.2889_CDS or Eggerthella_lenta_ATCC25559.CDS.2363_CDS or Eggerthella_lenta_ATCC25559.CDS.1030_CDS) and unknown gene) | -
NH4tb: Transport of Ammonium ion | Ammonium [extracellular] <-> Ammonium [cytoplasm] | several | - | essentialGapfill | -
NMNP: NMN permease | NMN [extracellular] -> NMN [cytoplasm] | several | - | - | -
NO2t2: nitrite transport in via proton symport, irreversible | proton [extracellular] + Nitrite [extracellular] -> proton [cytoplasm] + Nitrite [cytoplasm] | several | - | Eggerthella_lenta_ATCC25559.CDS.1060_CDS or Eggerthella_lenta_ATCC25559.CDS.1060 | -
NO3t2: nitrate transport in via proton symport | proton [extracellular] + Nitrate [extracellular] -> proton [cytoplasm] + Nitrate [cytoplasm] | several | - | Eggerthella_lenta_ATCC25559.CDS.1060_CDS or Eggerthella_lenta_ATCC25559.CDS.1060 | -
O2t: O2 Transport (Diffusion) | O2 [extracellular] <-> O2 [cytoplasm] | several | - | - | -
OCDCAt2: Octadecanoate transport via proton symport | proton [extracellular] + octadecanoate (n-C18:0) [extracellular] -> proton [cytoplasm] + octadecanoate (n-C18:0) [cytoplasm] | several | - | - | -
PBt: Lead (Pb+2) ABC transporter | ATP [cytoplasm] + Water [cytoplasm] + Lead [cytoplasm] -> ADP [cytoplasm] + proton [cytoplasm] + Lead [extracellular] + hydrogenphosphate [cytoplasm] | several | - | Eggerthella_lenta_ATCC25559.CDS.1804 or Eggerthella_lenta_ATCC25559.CDS.1804_CDS or Eggerthella_lenta_ATCC25559.CDS.276_CDS or Eggerthella_lenta_ATCC25559.CDS.266_CDS or Eggerthella_lenta_ATCC25559.CDS.2648 or Eggerthella_lenta_ATCC25559.CDS.276 or Eggerthella_lenta_ATCC25559.CDS.38_CDS or Eggerthella_lenta_ATCC25559.CDS.38 or Eggerthella_lenta_ATCC25559.CDS.266 or Eggerthella_lenta_ATCC25559.CDS.2648_CDS | -
PHEt2r: L-phenylalanine reversible transport via proton symport | proton [extracellular] + L-phenylalanine [extracellular] <-> proton [cytoplasm] + L-phenylalanine [cytoplasm] | several | - | - | -
PIabc: phosphate transport via ABC system | ATP [cytoplasm] + Water [cytoplasm] + hydrogenphosphate [extracellular] -> ADP [cytoplasm] + proton [cytoplasm] + 2 hydrogenphosphate [cytoplasm] | several | 3.6.3.27 | (Eggerthella_lenta_ATCC25559.CDS.3122 or Eggerthella_lenta_ATCC25559.CDS.3122_CDS) and (Eggerthella_lenta_ATCC25559.CDS.3121_CDS or Eggerthella_lenta_ATCC25559.CDS.3121) and (Eggerthella_lenta_ATCC25559.CDS.3124 or Eggerthella_lenta_ATCC25559.CDS.3124_CDS) and (Eggerthella_lenta_ATCC25559.CDS.3123 or Eggerthella_lenta_ATCC25559.CDS.3123_CDS) | -
PIt6bi: PIt6b irreversible | proton [extracellular] + hydrogenphosphate [extracellular] -> proton [cytoplasm] + hydrogenphosphate [cytoplasm] | several | - | Eggerthella_lenta_ATCC25559.CDS.3298_CDS or Eggerthella_lenta_ATCC25559.CDS.3298 or Eggerthella_lenta_ATCC25559.CDS.1061_CDS or Eggerthella_lenta_ATCC25559.CDS.1061 | -
PIt7ir | 3 Sodium [extracellular] + hydrogenphosphate [extracellular] -> 3 Sodium [cytoplasm] + hydrogenphosphate [cytoplasm] | several | - | Eggerthella_lenta_ATCC25559.CDS.631_CDS or Eggerthella_lenta_ATCC25559.CDS.631 | -
PNTOt4: Pantothenate sodium symporter | Sodium [extracellular] + (R)-Pantothenate [extracellular] -> Sodium [cytoplasm] + (R)-Pantothenate [cytoplasm] | several | - | Eggerthella_lenta_ATCC25559.CDS.2409_CDS or Eggerthella_lenta_ATCC25559.CDS.2409 | -
PPIt2e: Diphosphate export via proton symport | proton [cytoplasm] + Diphosphate [cytoplasm] -> proton [extracellular] + Diphosphate [extracellular] | several | - | Eggerthella_lenta_ATCC25559.CDS.1061 or Eggerthella_lenta_ATCC25559.CDS.1061_CDS or Eggerthella_lenta_ATCC25559.CDS.3298_CDS or Eggerthella_lenta_ATCC25559.CDS.3298 | -
PROt4r: proline transporter | Sodium [extracellular] + L-proline [extracellular] <-> Sodium [cytoplasm] + L-proline [cytoplasm] | several | - | Eggerthella_lenta_ATCC25559.CDS.2886 or Eggerthella_lenta_ATCC25559.CDS.2886_CDS or Eggerthella_lenta_ATCC25559.CDS.1415 or Eggerthella_lenta_ATCC25559.CDS.1415_CDS | -
Q8abc: Ubiquinone-8 uptake via ABC transporter | ATP [cytoplasm] + Water [cytoplasm] + Ubiquinone-8 [extracellular] -> ADP [cytoplasm] + proton [cytoplasm] + hydrogenphosphate [cytoplasm] + Ubiquinone-8 [cytoplasm] | several | - | - | -
RIBFLVt2r: riboflavin transport in via proton symport reversible | proton [extracellular] + Riboflavin [extracellular] <-> proton [cytoplasm] + Riboflavin [cytoplasm] | several | - | Eggerthella_lenta_ATCC25559.CDS.2208_CDS or Eggerthella_lenta_ATCC25559.CDS.2208 or Eggerthella_lenta_ATCC25559.CDS.576_CDS or Eggerthella_lenta_ATCC25559.CDS.576 | -
SO4t2: sulfate transport in via proton symport | proton [extracellular] + sulfate [extracellular] <-> proton [cytoplasm] + sulfate [cytoplasm] | several | - | Eggerthella_lenta_ATCC25559.CDS.527 or Eggerthella_lenta_ATCC25559.CDS.527_CDS | -
SPMDabc: spermidine transport via ABC system | ATP + Water -> ADP + proton + hydrogenphosphate | cytoplasm | 3.6.3.31 | - | -
SUCCt2r: succinate transport via proton symport | proton [extracellular] + Succinate [extracellular] <-> proton [cytoplasm] + Succinate [cytoplasm] | several | - | - | -
THMt3: Thiamine Transport in via Proton Antiport | proton [cytoplasm] + Thiamin [extracellular] <-> proton [extracellular] + Thiamin [cytoplasm] | several | - | Eggerthella_lenta_ATCC25559.CDS.3090 or Eggerthella_lenta_ATCC25559.CDS.1303_CDS or Eggerthella_lenta_ATCC25559.CDS.3090_CDS or Eggerthella_lenta_ATCC25559.CDS.1303 | -
TRPt2r: L-tryptophan reversible transport via proton symport | proton [extracellular] + L-tryptophan [extracellular] <-> proton [cytoplasm] + L-tryptophan [cytoplasm] | several | - | - | -
TTDCAtr: Tetradecanoate (Transport) | tetradecanoate (n-C14:0) [extracellular] <-> tetradecanoate (n-C14:0) [cytoplasm] | several | - | - | -
TYRt2r: L-tyrosine reversible transport via proton symport | proton [extracellular] + L-tyrosine [extracellular] <-> proton [cytoplasm] + L-tyrosine [cytoplasm] | several | - | - | -
URAt2: uracil transport in via proton symport | proton [extracellular] + uracil [extracellular] -> proton [cytoplasm] + uracil [cytoplasm] | several | - | Eggerthella_lenta_ATCC25559.CDS.3090_CDS or Eggerthella_lenta_ATCC25559.CDS.1303_CDS or Eggerthella_lenta_ATCC25559.CDS.3090 or Eggerthella_lenta_ATCC25559.CDS.1303 or Eggerthella_lenta_ATCC25559.CDS.1779_CDS or Eggerthella_lenta_ATCC25559.CDS.1779 | -
VALt2r: L-valine reversible transport via proton symport | proton [extracellular] + L-valine [extracellular] <-> proton [cytoplasm] + L-valine [cytoplasm] | several | - | Eggerthella_lenta_ATCC25559.CDS.500 or Eggerthella_lenta_ATCC25559.CDS.500_CDS | -
XANt2: xanthine transport in via proton symport | proton [extracellular] + Xanthine [extracellular] -> proton [cytoplasm] + Xanthine [cytoplasm] | several | - | Eggerthella_lenta_ATCC25559.CDS.3285 or Eggerthella_lenta_ATCC25559.CDS.3285_CDS | -
r1667: Y+Lat2 Utilized Transport | L-arginine [extracellular] + Ornithine [cytoplasm] <-> L-arginine [cytoplasm] + Ornithine [extracellular] | several | - | Eggerthella_lenta_ATCC25559.CDS.1899_CDS or Eggerthella_lenta_ATCC25559.CDS.1071 or Eggerthella_lenta_ATCC25559.CDS.249 or Eggerthella_lenta_ATCC25559.CDS.2283_CDS or Eggerthella_lenta_ATCC25559.CDS.1958 or Eggerthella_lenta_ATCC25559.CDS.3288 or Eggerthella_lenta_ATCC25559.CDS.249_CDS or Eggerthella_lenta_ATCC25559.CDS.587_CDS or Eggerthella_lenta_ATCC25559.CDS.587 or Eggerthella_lenta_ATCC25559.CDS.1958_CDS or Eggerthella_lenta_ATCC25559.CDS.2283 or Eggerthella_lenta_ATCC25559.CDS.2360 or Eggerthella_lenta_ATCC25559.CDS.1071_CDS or Eggerthella_lenta_ATCC25559.CDS.1899 or Eggerthella_lenta_ATCC25559.CDS.3288_CDS or Eggerthella_lenta_ATCC25559.CDS.2360_CDS | -
r2137: Major Facilitator(MFS) TCDB:2.A.1.14.6 | Chloride [extracellular] <-> Chloride [cytoplasm] | several | - | Eggerthella_lenta_ATCC25559.CDS.1680 or Eggerthella_lenta_ATCC25559.CDS.1680_CDS | -
CYSt2r: L cysteine reversible transport via proton symport | proton [extracellular] + L-Cysteine [extracellular] <-> L-cysteine [cytoplasm] + proton [cytoplasm] | several | - | - | -
gcald_t2r | Glycolaldehyde [extracellular] <-> glycolaldehyde [cytoplasm] | several | - | - | -
2ahbut_t2r | (S)-2-Aceto-2-hydroxybutanoate [cytoplasm] <-> (S)-2-Aceto-2-hydroxybutanoate [extracellular] | several | - | - | -
4hba_t2r | 4-Hydroxy-benzyl alcohol [cytoplasm] <-> 4-Hydroxy-benzyl alcohol [extracellular] | several | - | - | -
Cuabc: Copper transport via ABC system | ATP [cytoplasm] + Cu2+ [extracellular] + Water [cytoplasm] -> ADP [cytoplasm] + Cu2+ [cytoplasm] + proton [cytoplasm] + hydrogenphosphate [cytoplasm] | several | 3.6.3.4 | Eggerthella_lenta_ATCC25559.CDS.266 or Eggerthella_lenta_ATCC25559.CDS.38 or Eggerthella_lenta_ATCC25559.CDS.276 or Eggerthella_lenta_ATCC25559.CDS.38_CDS or Eggerthella_lenta_ATCC25559.CDS.2648_CDS or Eggerthella_lenta_ATCC25559.CDS.276_CDS or Eggerthella_lenta_ATCC25559.CDS.1804 or Eggerthella_lenta_ATCC25559.CDS.1804_CDS or Eggerthella_lenta_ATCC25559.CDS.2648 or Eggerthella_lenta_ATCC25559.CDS.266_CDS | -
Cut1: Copper export via ATPase | ATP [cytoplasm] + Cu2+ [cytoplasm] + Water [cytoplasm] -> ADP [cytoplasm] + Cu2+ [extracellular] + proton [cytoplasm] + hydrogenphosphate [cytoplasm] | several | 3.6.3, 3.6.3.4 | Eggerthella_lenta_ATCC25559.CDS.2648 or Eggerthella_lenta_ATCC25559.CDS.266_CDS or Eggerthella_lenta_ATCC25559.CDS.276_CDS or Eggerthella_lenta_ATCC25559.CDS.1804 or Eggerthella_lenta_ATCC25559.CDS.1804_CDS or Eggerthella_lenta_ATCC25559.CDS.2648_CDS or Eggerthella_lenta_ATCC25559.CDS.38 or Eggerthella_lenta_ATCC25559.CDS.266 or Eggerthella_lenta_ATCC25559.CDS.38_CDS or Eggerthella_lenta_ATCC25559.CDS.276 | -
HKt: H+/K+ Gastric/Non-Gastric P-ATPase And ABC ATPase | ATP [cytoplasm] + Water [cytoplasm] + potassium [extracellular] -> ADP [cytoplasm] + proton [extracellular] + potassium [cytoplasm] + hydrogenphosphate [cytoplasm] | several | 3.6.3.10, 3.6.3.12 | Eggerthella_lenta_ATCC25559.CDS.3356 or Eggerthella_lenta_ATCC25559.CDS.3356_CDS or Eggerthella_lenta_ATCC25559.CDS.3355 or Eggerthella_lenta_ATCC25559.CDS.3355_CDS or Eggerthella_lenta_ATCC25559.CDS.3357_CDS or Eggerthella_lenta_ATCC25559.CDS.3357 | -
Kt1r: potassium transport via uniport reversible (facilitated diffusion) | potassium [extracellular] <-> potassium [cytoplasm] | several | - | essentialGapfill | -
Kt3: potassium proton antiporter irreversible | proton [extracellular] + potassium [cytoplasm] -> proton [cytoplasm] + potassium [extracellular] | several | - | Eggerthella_lenta_ATCC25559.CDS.1300 or Eggerthella_lenta_ATCC25559.CDS.1300_CDS or Eggerthella_lenta_ATCC25559.CDS.2328 or Eggerthella_lenta_ATCC25559.CDS.2328_CDS or Eggerthella_lenta_ATCC25559.CDS.2329 or Eggerthella_lenta_ATCC25559.CDS.2329_CDS | -
ZN2t4: Zinc transport out via antiport | proton [extracellular] + potassium [extracellular] <-> proton [cytoplasm] + potassium [cytoplasm] + Zinc [extracellular] | several | - | - | -
MG2abc: magnesium transport via ABC system | ATP [cytoplasm] + Water [cytoplasm] + magnesium [extracellular] -> ADP [cytoplasm] + proton [cytoplasm] + magnesium [cytoplasm] + hydrogenphosphate [cytoplasm] | several | 3.6.3.2 | - | -
MGt5: magnesium transport in/out via permease (no H+) | magnesium [cytoplasm] <-> magnesium [extracellular] | several | - | Eggerthella_lenta_ATCC25559.CDS.2179_CDS or Eggerthella_lenta_ATCC25559.CDS.2179 | -